AGORA2 Escherichia coli p0305293 7: Fatty acid oxidation
Organism: Escherichia coli p0305293 7
10 reactions and 7 genes.

reaction | equation | compartment | EC | gene rule | PMID
ACACT2r: acetyl-CoA C-acyltransferase (butanoyl-CoA) (r) | Acetyl-CoA + Butanoyl-CoA ⇌ 3-Oxohexanoyl-CoA + CoA | cytosol | 2.3.1.16 | (ECP03052937_RS14505 or ECP03052937_RS22765) or (ECP03052937_RS14505 or ECP03052937_RS22765 or ECP03052937_RS17080) | -
ACACT3r: acetyl-CoA C-acyltransferase (hexanoyl-CoA) (r) | Acetyl-CoA + Hexanoyl-CoA (n-C6:0CoA) ⇌ 3-Oxooctanoyl-CoA + CoA | cytosol | 2.3.1.16 | ECP03052937_RS14505 or ECP03052937_RS22765 | -
ACACT4r: acetyl-CoA C-acyltransferase (octanoyl-CoA) (r) | Acetyl-CoA + Octanoyl-CoA (n-C8:0CoA) ⇌ 3-Oxodecanoyl-CoA + CoA | cytosol | 2.3.1.16 | ECP03052937_RS22765 or ECP03052937_RS14505 | -
ACACT5r: acetyl-CoA C-acyltransferase (decanoyl-CoA) (r) | Acetyl-CoA + Decanoyl-CoA (n-C10:0CoA) ⇌ 3-Oxododecanoyl-CoA + CoA | cytosol | 2.3.1.16 | ECP03052937_RS22765 or ECP03052937_RS14505 | -
ACACT6r: acetyl-CoA C-acyltransferase (dodecanoyl-CoA) (r) | Acetyl-CoA + Dodecanoyl-CoA (n-C12:0CoA) ⇌ 3-Oxotetradecanoyl-CoA + CoA | cytosol | 2.3.1.16 | ECP03052937_RS14505 or ECP03052937_RS22765 | -
ACACT7r: acetyl-CoA C-acyltransferase (tetradecanoyl-CoA) (r) | Acetyl-CoA + Tetradecanoyl-CoA (n-C14:0CoA) ⇌ 3-oxopalmitoyl-CoA(4-) + CoA | cytosol | 2.3.1.16 | ECP03052937_RS14505 or ECP03052937_RS22765 | -
ACOATA: Acetyl Coenzyme A Acp Transacylase | acyl carrier protein + Acetyl-CoA ⇌ Acetyl-ACP + CoA | cytosol | 2.3.1.38 | ECP03052937_RS07670 and ECP03052937_RS07650 | -
BBTCOAOX: Butyrobetainyl-CoA conversion to crotonobetainyl-CoA | gamma-butyrobetainyl-CoA + NAD+ ⇌ crotonobetainyl-CoA + H+ + NADH | cytosol | - | - | -
CRNCBCT: crotonobetainyl-CoA: carnitine CoA transferase | L-Carnitine + crotonobetainyl-CoA ⇌ L-Carnitinyl-CoA + crotonobetaine | cytosol | 2.8.3.21 | ECP03052937_RS01880 | -
MCOATA: Malonyl Coenzyme A-Acp Transacylase | acyl carrier protein + Malonyl-CoA ⇌ CoA + Malonyl-[acyl-carrier protein] | cytosol | 2.3.1.85 | ECP03052937_RS07655 | -

Genes: ECP03052937_RS14505, ECP03052937_RS22765, ECP03052937_RS17080, ECP03052937_RS07670, ECP03052937_RS07650, ECP03052937_RS01880, ECP03052937_RS07655